# Sulfur cycle - Corynebacterium ulcerans 809
KEGG pathway cuc01320
Organism: Corynebacterium ulcerans 809 (Prokaryotes > Bacteria > Actinomycetota > Corynebacterium)
Projected from a reference pathway through KEGG orthologs, so not all of it need apply to this organism.
Class: Pathway map

Sulfur is one of the six most common chemical elements CHNOPS that constitute living organisms. This map shows a biogeochemical cycle of sulfur compounds and how different microorganisms are responsible for chemical transformations under different environments including atmospheric, hydrospheric and lithospheric environments. Details of chemical reactions and responsible enzymes are shown in map00920 for Sulfur metabolism. Here chemical transformations are represented by KEGG modules, including sulfur reduction from elemental sulfur to hydrogen sulfide by sulfur-reducing bacteria and archaea, sulfide oxidation from hydrogen sulfide to elemental sulfur by sulfur-oxidizing phototrophs, sulfur oxidataion from thiosulfate to sulfate by sulfur-oxidizing chemotrophs, dissimilatory sulfate reduction by sulfate-reducing bacteria and archaea, and assimilatory sulfate reduction by both prokaryotes and eukaryotes excluding animals.

## Reactions
  Hydrogen sulfide => L-Cysteine. O-Acetyl-L-serine + Hydrogen sulfide <=> L-Cysteine + Acetate (R00897, EC 2.5.1.47). Catalysed by cysteine synthase: cysK (CULC809_01772).

## Modules complete in this genome
  Cysteine biosynthesis, serine => cysteine (M00021)
